One subsystem of 34105.52 (emmamglass/PATHGENN), a genome-scale metabolic model of Streptobacillus moniliformis: 5 reactions and 8 genes.
The model file names no subsystems; reactions are grouped by the subsystem or pathway that their identifiers have in BiGG, VMH, KEGG or MetaCyc, so a group may be only a fragment of its pathway.
Identifiers like ckl:CKL_0899 are KEGG genes, often of other species, which seem to stand in for this genome's matching genes.

- 2 S-Adenosyl-L-methionine + CoproporphyrinogenIII <=> 2 CO2 + 2 L-Methionine + ProtoporphyrinogenIX + 2 5'-Deoxyadenosine in the cytosol. Coproporphyrinogen-Iii:S-Adenosyl-L-Methionine Oxidoreductase(Decarboxylating) (EC 1.3.98.3, 1.3.99.22), encoded by ckl:CKL_0899 or smf:Smon_1108 or smf:Smon_1406.
- Cobalt-precorrin 5B + S-Adenosyl-L-methionine <=> S-Adenosyl-homocysteine + Cobalt-precorrin 6 + H+ in the cytosol. S-Adenosyl-L-Methionine:Cobalt-Precorrin-5B (C1)-Methyltransferase (EC 2.1.1.195), encoded by fpra:CG447_11805 or fpr:FP2_02770 or pth:PTH_0951.
- Precorrin 4 + S-Adenosyl-L-methionine <=> Precorrin 5 + S-Adenosyl-homocysteine + H+ in the cytosol. S-adenosyl-L-methionine:precorrin-4 C11 methyltransferase (EC 2.1.1.133), encoded by mif:Metin_1179.
- Cobalt-precorrin 4 + S-Adenosyl-L-methionine <=> Cobalt-precorrin 5 + S-Adenosyl-homocysteine in the cytosol. Precorrin-4 C11-Methyltransferase (EC 2.1.1.133), encoded by mif:Metin_1179.
- Co2+ + Sirohydrochlorin <=> Cobalt-precorrin 2 + 2 H+ in the cytosol. Anaerobic Cobalt Chelatase (EC 4.99.1.3), encoded by kal:KALB_1452.

Genes: ckl:CKL_0899, smf:Smon_1108, smf:Smon_1406, fpra:CG447_11805, fpr:FP2_02770, pth:PTH_0951, kal:KALB_1452, mif:Metin_1179

Subsystem: Porphyrin and chlorophyll metabolism